Eicosanoid metabolism in Homo sapiens
Subsystem of blankName (saracardoso/Metabolic_Models), a genome-scale metabolic model of Homo sapiens. It holds 30 reactions and 32 genes.

1. MAR08545, EC 1.13.11.-
   arachidonate + O2 -> 12(R)-HPETE  (cytosol)
   Genes: ALOX12B
   KEGG R07038; MetaNetX MNXR95778

2. MAR08546
   (13E)-11alpha-hydroxy-9,15-dioxoprost-13-enoate + H+ + NADPH <-> NADP+ + prostaglandin E1  (cytosol)
   Genes: DHRS4 or CBR1 or CBR3
   KEGG R04552; MetaNetX MNXR96490

3. MAR08547
   H2O + leukotriene C4 -> glycine + leukotriene F4  (cytosol)
   Rhea 50743, 50740; MetaNetX MNXR101247 Closed in the default model.

4. MAR08552
   H2O + LTD4 <-> glycine + leukotriene E4  (cytosol)
   KEGG R05055; MetaNetX MNXR101249

5. MAR08549
   H2O + leukotriene F4 <-> glutamate + leukotriene E4  (cytosol)
   KEGG R05207; MetaNetX MNXR100135

6. MAR08550, EC 4.4.1.20
   GSH + leukotriene A4 -> leukotriene C4  (endoplasmic reticulum)
   Genes: LTC4S
   Rhea 17619, 17617; KEGG R03059; MetaNetX MNXR101248 Closed in the default model.

7. MAR08548, EC 2.3.2.2
   H2O + leukotriene C4 -> glutamate + LTD4  (endoplasmic reticulum)
   Genes: GGT5 or GGT1 or GGTLC2 or GGT7 or GGT2P or GGTLC1 or GGT6
   KEGG R09875; MetaNetX MNXR100134 Closed in the default model.

8. MAR08554, EC 1.14.14.1
   arachidonate + H+ + NADPH + O2 -> 12-hydroxy-arachidonate + H2O + NADP+  (endoplasmic reticulum)
   Genes: CYP2F1
   MetaNetX MNXR102289

9. MAR08555, EC 1.14.14.1
   arachidonate + H+ + NADPH + O2 -> 18-hydroxy-arachidonate + H2O + NADP+  (endoplasmic reticulum)
   Genes: CYP4F8
   MetaNetX MNXR102293

10. MAR08556, EC 1.14.14.1
   arachidonate + H+ + NADPH + O2 -> 10-HETE + H2O + NADP+  (endoplasmic reticulum)
   Genes: CYP4F12
   MetaNetX MNXR102290

11. MAR08557, EC 1.14.99.1
   arachidonate + H+ + NADPH + 2 O2 -> H2O + NADP+ + prostaglandin H2  (cytosol)
   Genes: PTGS2 or PTGS1
   MetaNetX MNXR102588 Closed in the default model.

12. MAR08558, EC 1.14.99.1
   arachidonate + H+ + NADPH + 2 O2 -> H2O + NADP+ + prostaglandin H2  (endoplasmic reticulum)
   Genes: PTGS2 or PTGS1
   MetaNetX MNXR102588 Closed in the default model.

13. MAR08559, EC 5.3.99.2
   prostaglandin D2 -> prostaglandin H2  (endoplasmic reticulum)
   Genes: PTGDS or HPGDS
   Rhea 10603, 10600; KEGG R02266; MetaNetX MNXR102533 Closed in the default model.

14. MAR08560, EC 5.3.99.3
   prostaglandin E2 -> prostaglandin H2  (endoplasmic reticulum)
   Genes: PTGES3 or PTGES2 or PTGES
   Rhea 12896, 12893; KEGG R02265; MetaNetX MNXR102534 Closed in the default model.

15. MAR08561
   20-OH-LTB4 + O2 -> 20-COOH-LTB4 + H+ + H2O  (endoplasmic reticulum)
   MetaNetX MNXR102299 Closed in the default model.

16. Cytochrome P450 Leukotriene B4
   20-OH-LTB4 + NADPH + 1.5 O2 -> 20-COOH-LTB4 + 2 H2O + NADP+  (endoplasmic reticulum)
   Evidence: PMID 11160764, 2172735, 3001504
   MetaNetX MNXR102299 Closed in the default model.

17. RE2078M
   prostaglandin E2 -> H2O + prostaglandin A2  (mitochondria)
   Evidence: PMID 10200320, 234423
   Rhea 50539, 50536; MetaNetX MNXR103605 Closed in the default model.

18. Long-Chain-Fatty-Acid- Coenzyme A Ligase, EC 6.2.1.3
   6,7-dihydro-5-oxo-12-epi-LTB4 + ATP + CoA -> 5-oxo-12(R)-hydroxy-eicosa-(8E,10E,14Z)-trienoyl-CoA + AMP + PPi  (mitochondria)
   Genes: ACSL4 or ACSL3 or ACSL1 or ACSL6 or ACSL5
   Evidence: PMID 9784915
   MetaNetX MNXR103874 Closed in the default model.

19. Long-Chain-Fatty-Acid- Coenzyme A Ligase, EC 6.2.1.3
   6,7-dihydro-5-oxo-12-epi-LTB4 + ATP + CoA <-> 5-oxo-12(R)-hydroxy-eicosa-(8E,10E,14Z)-trienoyl-CoA + AMP + PPi  (endoplasmic reticulum)
   Genes: ACSL4 or ACSL3 or SLC27A2 or ACSL1 or ACSL6 or ACSL5
   Evidence: PMID 9784915
   MetaNetX MNXR103874

20. Long-Chain-Fatty-Acid- Coenzyme A Ligase, EC 6.2.1.3
   6,7-dihydro-5-oxo-12-epi-LTB4 + ATP + CoA -> 5-oxo-12(R)-hydroxy-eicosa-(8E,10E,14Z)-trienoyl-CoA + AMP + PPi  (peroxisome)
   Genes: ACSL4 or ACSL3 or SLC27A2 or ACSL1 or ACSL6 or ACSL5
   Evidence: PMID 9784915
   MetaNetX MNXR103874 Closed in the default model.

21. RE3421R
   prostaglandin J2 -> delta-12-prostaglandin J2  (endoplasmic reticulum)
   Evidence: PMID 11786541, 8521498
   MetaNetX MNXR103894 Closed in the default model.

22. Leukotriene-B4 20-Monooxygenase, EC 1.14.13.30
   10,11-dihydro-12-epi-LTB4 + H+ + NADPH + O2 -> 20-OH-10,11-dihydro-LTB4 + H2O + NADP+  (cytosol)
   Evidence: PMID 8244977, 9862787
   MetaNetX MNXR103902

23. Leukotriene-B4 20-Monooxygenase, EC 1.14.13.30
   H+ + NADPH + O2 + 10,11-dihydro-12-epi-LTB4 -> 20-OH-10,11-dihydro-LTB4 + H2O + NADP+  (endoplasmic reticulum)
   Genes: CYP4F22 or CYP4F2 or CYP4F3
   Evidence: PMID 8244977, 9862787
   MetaNetX MNXR103902 Closed in the default model.

24. Long-Chain-Fatty-Acid- Coenzyme A Ligase, EC 6.2.1.3
   10,11-dihydro-12-epi-LTB4 + ATP + CoA <-> 10,11-dihydro-LTB4-CoA + AMP + PPi  (mitochondria)
   Genes: ACSL4 or ACSL3 or ACSL1 or ACSL6 or ACSL5
   Evidence: PMID 9784915
   MetaNetX MNXR103911

25. Long-Chain-Fatty-Acid- Coenzyme A Ligase, EC 6.2.1.3
   ATP + CoA + 10,11-dihydro-12-epi-LTB4 -> 10,11-dihydro-LTB4-CoA + AMP + PPi  (endoplasmic reticulum)
   Genes: ACSL4 or ACSL3 or SLC27A2 or ACSL1 or ACSL6 or ACSL5
   Evidence: PMID 9784915
   MetaNetX MNXR103911 Closed in the default model.

26. Long-Chain-Fatty-Acid- Coenzyme A Ligase, EC 6.2.1.3
   10,11-dihydro-12-epi-LTB4 + ATP + CoA <-> 10,11-dihydro-LTB4-CoA + AMP + PPi  (peroxisome)
   Genes: ACSL4 or ACSL3 or SLC27A2 or ACSL1 or ACSL6 or ACSL5
   Evidence: PMID 9784915
   MetaNetX MNXR103911

27. RE3452C
   3 arachidonate + 5 H+ + 5 O2- -> 3 12-peroxy-(5Z,8Z,10E,14Z)-eicosatetraenoate + 4 H2O  (cytosol)
   Evidence: PMID 2123555

28. RE3490C, EC 3.1.2.2
   15(S)-HPETE -> 15(S)-HEPE + H2O  (cytosol)
   Evidence: PMID 11034610
   MetaNetX MNXR103924 Closed in the default model.

29. Formation of 15-Keto-Prostaglandin F2A, EC 1.1.1.141, 1.1.1.196
   NAD+ + prostaglandin F2alpha <-> H+ + NADH + 15-Keto-Prostaglandin F2A  (cytosol)
   Genes: HPGD
   Evidence: PMID 21962087

30. Formation of Thromboxane B2
   H2O + thromboxane A2 <-> thromboxane B2  (cytosol)
   Evidence: PMID 21962087
   MetaNetX MNXR104982